Phosphatidylcholine Biosynthesis PC(22:5(4Z,7Z,10Z,13Z,16Z)/16:1(9Z)) (SMP0014915, PW015786)

Organism: Homo sapiens
Category: Metabolite Pathway / Metabolic

Description:
Phosphatidylcholines (PC) are a class of phospholipids that incorporate a phosphocholine headgroup into a diacylglycerol backbone. They are the most abundant phospholipid in eukaryotic cell membranes and has both structural and signalling roles. In eukaryotes, there exist two phosphatidylcholine biosynthesis pathways: the Kennedy pathway and the methylation pathway. The Kennedy pathway begins with the direct phosphorylation of free choline into phosphocholine followed by conversion into CDP-choline and subsequently phosphatidylcholine. It is the major synthesis route in animals. The methylation pathway involves the 3 successive methylations of phosphatidylethanolamine to form phosphatidylcholine. The first reaction of the Kennedy pathway involves the cytosol-localized enzyme choline/ethanolamine kinase catalyzing the conversion of choline into phosphocholine. Second, choline-phosphate cytidylyltransferase, localized to the endoplasmic reticulum membrane, catalyzes the conversion of phosphocholine to CDP-choline. Last, choline/ethanolaminephosphotransferase catalyzes phosphatidylcholine biosynthesis from CDP-choline. It requires either magnesium or manganese ions as cofactors. A parallel Kennedy pathway forms phosphatidylethanolamine from ethanolamine - the only difference being a different enzyme, ethanolamine-phosphate cytidylyltransferase, catalyzing the second step. Phosphatidylethanolamine is also synthesized from phosphatidylserine in the mitochondrial membrane by phosphatidylserine decarboxylase. Phosphatidylethanolamine funnels into the methylation pathway in which phosphatidylethanolamine N-methyltransferase (PEMT) then catalyzes three sequential N-methylation steps to convert phosphatidylethanolamine to phosphatidylcholine. PEMT uses S-adenosyl-L-methionine as a methyl donor.

Reactions:
1. PS(22:5(4Z,7Z,10Z,13Z,16Z)/16:1(9Z)) => PE(22:5(4Z,7Z,10Z,13Z,16Z)/16:1(9Z)) + Carbon dioxide; catalysed by Phosphatidylserine decarboxylase proenzyme (PISD)
2. PE(22:5(4Z,7Z,10Z,13Z,16Z)/16:1(9Z)) + S-Adenosylmethionine => S-Adenosylhomocysteine + PE-NMe(22:5(4Z,7Z,10Z,13Z,16Z)/16:1(9Z)); catalysed by Phosphatidylethanolamine N-methyltransferase (PEMT)
3. PE-NMe(22:5(4Z,7Z,10Z,13Z,16Z)/16:1(9Z)) + S-Adenosylmethionine => S-Adenosylhomocysteine + PE-NMe2(22:5(4Z,7Z,10Z,13Z,16Z)/16:1(9Z)); catalysed by Phosphatidylethanolamine N-methyltransferase (PEMT); EC 2.1.1.71
4. PE-NMe2(22:5(4Z,7Z,10Z,13Z,16Z)/16:1(9Z)) + S-Adenosylmethionine => S-Adenosylhomocysteine + PC(22:5(4Z,7Z,10Z,13Z,16Z)/16:1(9Z)); catalysed by Phosphatidylethanolamine N-methyltransferase (PEMT); EC 2.1.1.71
5. Ethanolamine + Adenosine triphosphate => Adenosine diphosphate + Hydrogen Ion + O-Phosphoethanolamine; catalysed by Choline kinase alpha (CHKA); EC 2.7.1.82
6. Cytidine triphosphate + O-Phosphoethanolamine => CDP-Ethanolamine + Pyrophosphate; catalysed by Ethanolamine-phosphate cytidylyltransferase (PCYT2); EC 2.7.7.14
7. CDP-Ethanolamine + DG(22:5(4Z,7Z,10Z,13Z,16Z)/16:1(9Z)/0:0) => Cytidine monophosphate + PE(22:5(4Z,7Z,10Z,13Z,16Z)/16:1(9Z)); catalysed by Choline/ethanolaminephosphotransferase 1 (CEPT1)
8. Choline + Adenosine triphosphate => Adenosine diphosphate + Phosphorylcholine; catalysed by Choline kinase alpha (CHKA)
9. Cytidine triphosphate + Phosphorylcholine => CDP-Choline + Pyrophosphate; catalysed by Choline-phosphate cytidylyltransferase A (PCYT1A); EC 2.7.7.15
10. DG(22:5(4Z,7Z,10Z,13Z,16Z)/16:1(9Z)/0:0) + CDP-Choline => Cytidine monophosphate + PC(22:5(4Z,7Z,10Z,13Z,16Z)/16:1(9Z)) + Hydrogen Ion; catalysed by Choline/ethanolaminephosphotransferase 1 (CEPT1)

Proteins:
Phosphatidylethanolamine N-methyltransferase (PEMT, Q9UBM1); Phosphatidylserine decarboxylase proenzyme (PISD, Q9UG56); Ethanolamine-phosphate cytidylyltransferase (PCYT2, Q99447); Choline/ethanolaminephosphotransferase 1 (CEPT1, Q9Y6K0); Choline kinase alpha (CHKA, P35790); Choline-phosphate cytidylyltransferase A (PCYT1A, P49585)

Metabolites:
Adenosine diphosphate; Adenosine triphosphate; CDP-Choline; CDP-Ethanolamine; Carbon dioxide; Choline; Cytidine monophosphate; Cytidine triphosphate; DG(22:5(4Z,7Z,10Z,13Z,16Z)/16:1(9Z)/0:0); Ethanolamine; Hydrogen Ion; O-Phosphoethanolamine; PC(22:5(4Z,7Z,10Z,13Z,16Z)/16:1(9Z)); PE(22:5(4Z,7Z,10Z,13Z,16Z)/16:1(9Z)); PE-NMe(22:5(4Z,7Z,10Z,13Z,16Z)/16:1(9Z)); PE-NMe2(22:5(4Z,7Z,10Z,13Z,16Z)/16:1(9Z)); PS(22:5(4Z,7Z,10Z,13Z,16Z)/16:1(9Z)); Phosphorylcholine; Pyrophosphate; S-Adenosylhomocysteine; S-Adenosylmethionine

References:
PMID 19915674, PMID 22791820, PMID 10893425, PMID 24387990, PMID 24387991, PMID 7918629, PMID 9083101, PMID 14702039